One subsystem of Path2Models BMID000000142487, a genome-scale metabolic model of Escherichia coli (strain ATCC 55124 / KO11): 4 reactions and 2 genes.
The model assigns no subsystems; reactions are grouped by the KEGG pathway of their KEGG reaction, so a group may be only a fragment of its pathway. Arrows are two-way because the pipeline did not curate directions.

reaction | equation | compartment | EC | gene rule | PMID
Donor:hydrogen-peroxide oxidoreductase | 4-hydroxycinnamyl alcohol <-> p-hydroxyphenyl lignin | intracellular | 1.11.1.21, 1.11.1.7 | KO11_02615 | -
Donor:hydrogen-peroxide oxidoreductase | coniferol <-> guaiacyl lignin | intracellular | 1.11.1.21, 1.11.1.7 | KO11_02615 | -
Donor:hydrogen-peroxide oxidoreductase | sinapyl alcohol <-> syringal lignin | intracellular | 1.11.1.21, 1.11.1.7 | KO11_02615 | -
beta-D-Glucosyl-2-coumarinate glucohydrolase | H2O + cis-beta-D-glucosyl-2-hydroxycinnamate <-> cis-2-coumarate + D-glucopyranose | intracellular | 3.2.1.21 | KO11_11965 | -

Subsystem: Phenylpropanoid biosynthesis